# De Novo Triacylglycerol Biosynthesis TG(18:0/18:3(9Z,12Z,15Z)/22:6(4Z,7Z,10Z,13Z,16Z,19Z)) (SMP0089941, PW090961)

Organism: Rattus norvegicus
Category: Metabolic

## Summary
A triglyceride (TG, triacylglycerol, TAG, or triacylglyceride) is an ester derived from glycerol and three fatty acids. Triglycerides are the main constituents of body fat in humans and other animals, as well as vegetable fat. They are also present in the blood to enable the bidirectional transference of adipose fat and blood glucose from the liver, and are a major component of human skin oils (Wikipedia). De novo biosynthesis of triglycerides is also known as the phosphatidic acid pathway, and it is mainly associated with the liver and adipose tissue. All membrane-localized enzymes are coloured dark green in the image. First, dihydroxyacetone phosphate (or glycerone phosphate) from glycolysis is used by the cytosolic enzyme glycerol-3-phosphate dehydrogenase [NAD(+)] to synthesize sn-glycerol 3-phosphate. Second, the mitochondrial outer membrane enzyme glycerol-3-phosphate acyltransferase esterifies an acyl-group to the sn-1 position of sn-glycerol 3-phosphate to form 1-acyl-sn-glycerol 3-phosphate (lysophosphatidic acid or LPA). The next three steps are localized to the endoplasmic reticulum membrane. The enzyme 1-acyl-sn-glycerol-3-phosphate acyltransferase converts LPA into phosphatidic acid (1,2-diacyl-sn-glycerol 3-phosphate) by esterifying an acyl-group to the sn-2 position of the glycerol backbone. Next, magnesium-dependent phosphatidate phosphatase catalyzes the conversion of phosphatidic acid into diacylglycerol. Last, the enzyme diacylglycerol O-acyltransferase synthesizes triacylglycerol from diacylglycerol and a fatty acyl-CoA.

## Reactions
1. NADH + Dihydroxyacetone phosphate + Hydrogen Ion => NAD + Glycerol 3-phosphate; catalysed by Glycerol-3-phosphate dehydrogenase [NAD(+)], cytoplasmic (Gpd1l)
2. Stearoyl-CoA + Glycerol 3-phosphate => Coenzyme A + LPA(18:0/0:0); catalysed by Glycerol-3-phosphate acyltransferase 2, mitochondrial (Gpat2)
3. Transport: LPA(18:0/0:0) [Mitochondrial Outer Membrane] => LPA(18:0/0:0) [Endoplasmic Reticulum Membrane]
4. LPA(18:0/0:0) + alpha-Linolenoyl-CoA => Coenzyme A + PA(18:0/18:3(9Z,12Z,15Z)); catalysed by 1-acylglycerol-3-phosphate O-acyltransferase 1
5. PA(18:0/18:3(9Z,12Z,15Z)) + Water => DG(18:0/18:3(9Z,12Z,15Z)/0:0) + Phosphate; catalysed by Lipin 2
6. DG(18:0/18:3(9Z,12Z,15Z)/0:0) + Docosahexaenoyl-CoA => Coenzyme A + TG(18:0/18:3(9Z,12Z,15Z)/22:6(4Z,7Z,10Z,13Z,16Z,19Z)); catalysed by Diacylglycerol O-acyltransferase (Dgat1)

## Linked pathways
Glycolysis via Dihydroxyacetone phosphate

## Proteins
Glycerol-3-phosphate dehydrogenase [NAD(+)] (Gpd1l, D3ZAP9); Glycerol-3-phosphate acyltransferase 2, mitochondrial (Gpat2, D3ZI76); 1-acylglycerol-3-phosphate O-acyltransferase 1; Lipin 2; Diacylglycerol O-acyltransferase 1 (Dgat1, Q9ERM3)

## Metabolites
Coenzyme A; DG(18:0/18:3(9Z,12Z,15Z)/0:0); Dihydroxyacetone phosphate; Docosahexaenoyl-CoA; Glycerol 3-phosphate; Hydrogen Ion; LPA(18:0/0:0); NAD; NADH; PA(18:0/18:3(9Z,12Z,15Z)); Phosphate; Stearoyl-CoA; TG(18:0/18:3(9Z,12Z,15Z)/22:6(4Z,7Z,10Z,13Z,16Z,19Z)); Water; alpha-Linolenoyl-CoA